A KEGG organism pathway
Organism: Rhizobium etli CFN 42 (Prokaryotes > Bacteria > Alphaproteobacteria > Rhizobium)
Genes are placed on KEGG's reference pathway by orthology. The organism may not use every step.

## Reactions
Benzoyl phosphate => Benzoate. Benzoyl phosphate + H2O <=> Benzoate + Orthophosphate (R01421, EC 3.6.1.7). Catalysed by acylphosphatase: RHE_CH02378.
Crotonoyl-CoA => (S)-3-Hydroxybutanoyl-CoA. (S)-3-Hydroxybutanoyl-CoA <=> Crotonoyl-CoA + H2O (R03026, EC 4.2.1.17). Catalysed by enoyl-CoA hydratase: rpsT (RHE_CH00357).
Benzonitrile => Benzamide. Benzonitrile + H2O <=> Benzamide (R05596, EC 4.2.1.84). Catalysed by nitrile hydratase subunit alpha: nthA (RHE_CH02783); nitrile hydratase subunit beta: nthB (RHE_CH02782).
Benzamide => Benzoate. Benzamide + H2O <=> Benzoate + Ammonia (R05590, EC 3.5.1.4). Catalysed by amidase: RHE_PB00103.

The pathway described above: Aminobenzoate degradation - Rhizobium etli CFN 42
KEGG pathway ret00627
Class: Metabolism > Xenobiotics biodegradation and metabolism
